Lysine biosynthesis in an organism or community that the file does not name
Subsystem of SRR9274984.asm1 (Gibbons-Lab/2021_microbiome_course_data), a genome-scale metabolic model of an organism or community that the file does not name. It holds 3 reactions and 3 genes.
The model file names no subsystems; reactions are grouped by the subsystem or pathway that their identifiers have in BiGG, VMH, KEGG or MetaCyc, so a group may be only a fragment of its pathway.

1. E N-acetyl-L,L-diaminopimelate aminotransferase (ADAPAT), EC 2.6.1.-
   L-Glutamate + N-Acetyl-L-2-amino-6-oxopimelate ⇌ 2-Oxoglutarate + N6-Acetyl-LL-2,6-diaminoheptanedioate  (cytosol)
   Genes: k141_29_26
   Rhea 25315, 25316; KEGG R04467; MetaNetX MNXR95434

2. N-acetyl-L,L-diaminopimelate deacetylase (DAPDA), EC 3.5.1.47
   H2O + N6-Acetyl-LL-2,6-diaminoheptanedioate ⇌ LL-2,6-Diaminoheptanedioate + Acetate  (cytosol)
   Genes: k141_92_20
   Rhea 20405, 20406; KEGG R02733; MetaNetX MNXR97140

3. Dihydrodipicolinate reductase (NADH) reversible (DHDPRx_r), EC 1.3.1.26
   2,3-Dihydrodipicolinate + H+ + NADH → NAD+ + 2,3,4,5-Tetrahydrodipicolinate  (cytosol)
   Genes: k141_90_95
   MetaNetX MNXR134417